AGORA2 Enterococcus faecalis ERV72: Reactions with no subsystem
Organism: Enterococcus faecalis ERV72
16 reactions and 19 genes.

1. ATP synthase (four protons for one ATP) (ATPS4), EC 3.6.3.14
   ADP [cytosol] + 4 H+ [extracellular space] + phosphate [cytosol] -> ATP [cytosol] + H2O [cytosol] + 3 H+ [cytosol]
   Genes: HMPREF1339_RS05355 and HMPREF1339_RS05365 and unknown gene and HMPREF1339_RS05360 and unknown genes and (HMPREF1339_RS05370 or WP_002356559.1) and HMPREF1339_RS05350 and unknown gene

2. cytochrome oxidase bd (ubiquinol-8: 2 protons) (CYTBD), EC 1.10.3.14
   2 H+ [cytosol] + 0.5 O2 [cytosol] + Ubiquinol-8 [cytosol] -> H2O [cytosol] + 2 H+ [extracellular space] + Ubiquinone-8 [cytosol]
   Genes: 1134796.3.2834.peg or 1134796.3.2835.peg

3. Fe2 NAD oxidoreductase (FE2DH)
   2 Fe2+ + H+ + NAD+ <-> 2 Fe3+ + NADH  (cytosol)
   Genes: HMPREF1339_RS12605 or HMPREF1339_RS17720

4. bio1
   0.0079397 10-Formyltetrahydrofolate + 0.0079397 2-Demethylmenaquinone 8 + 0.0079397 5-Methyltetrahydrofolate + 0.0079397 acyl carrier protein + 0.0018061 Peptidoglycan polymer (n subunits) + 0.0079397 Adenosylcobalamin + 0.0018061 Anteisoheptadecanoyllipoteichoic acid (n=24), linked, unsubstituted + 0.0018061 Anteisoheptadecanoyllipoteichoic acid (n=24), linked, N-acetyl-D-glucosamine + 0.0018061 Anteisoheptadecanoyllipoteichoic acid (n=24), linked, D-alanine substituted + 0.0018061 Anteisoheptadecanoyllipoteichoic acid (n=24), linked, glucose substituted + 0.26756 L-alanine + 0.0079397 S-Adenosyl-L-methionine + 0.1934 L-arginine + 0.14833 L-asparagine + 0.14833 L-aspartate + 41.2914 ATP + 0.0079397 calcium(2+) + 0.0079397 Chloride + 0.0085871 cardiolipin (tetraoctadecanoyl, n-C18:0) + 0.0085871 cardiolipin (14-methyl-hexadecanoyl, anteiso-C17) + 0.0085871 cardiolipin (15-methyl-hexadecanoyl, iso-C17) + 0.0079397 CoA + 0.0079397 Co2+ + 0.026124 CTP + 0.0079397 Cu2+ + 0.056954 L-cysteine + 0.016852 dATP + 0.010025 dCTP + 0.010025 dGTP + DNA replication + 0.016852 dTTP + 0.0079397 FAD + 0.0079397 Fe2+ + 0.0079397 Fe3+ + 0.261 L-glutamine + 0.261 L-glutamate + 0.40933 Glycine + 0.0018061 glycerol teichoic acid (n=45), linked, unsubstituted + 0.0018061 glycerol teichoic acid (n=45), linked, D-ala substituted + 0.0018061 glycerol teichoic acid (n=45), linked, glucose substituted + 0.0079397 Reduced glutathione + 0.042403 GTP + 41.257 H+ + 0.081948 L-histidine + 0.0018061 Isoheptadecanoyllipoteichoic acid (n=24), linked, unsubstituted + 0.0018061 Isoheptadecanoyllipoteichoic acid (n=24), linked, N-acetyl-D-glucosamine + 0.0018061 Isoheptadecanoyllipoteichoic acid (n=24), linked, D-alanine substituted + 0.0018061 Isoheptadecanoyllipoteichoic acid (n=24), linked, glucose substituted + 0.27043 L-isoleucine + 0.0079397 potassium + 0.34746 L-leucine + 0.3237 L-lysine + 0.1135 L-methionine + 0.0079397 magnesium + 0.0079397 Mn2+ + 0.0079397 Menaquinone 8 + 0.0079397 NAD+ + 0.0079397 NADP+ + 0.0085871 phosphatidylethanolamine (dioctadecanoyl, n-C18:0) + 0.0085871 Phosphatidylethanolamine (14-methyl-hexadecanoyl, anteiso-C17) + 0.0085871 Phosphatidylethanolamine (15-methyl-hexadecanoyl, iso-C17) + 0.0085871 Phosphatidylglycerol (dioctadecanoyl, n-C18:0) + 0.0085871 Phosphatidylglycerol (14-methyl-hexadecanoyl, anteiso-C17) + 0.0085871 Phosphatidylglycerol (15-methyl-hexadecanoyl, iso-C17) + 0.17619 L-phenylalanine + 0.0079397 Protoheme + 0.16103 L-proline + Protein biosynthesis + 0.0079397 Putrescine + 0.0079397 Pyridoxal 5-phosphate + 0.0079397 Ubiquinone-8 + 0.0079397 Riboflavin + RNA transcription + 0.21675 L-serine + 0.0079397 Siroheme + 0.0079397 sulfate + 0.0079397 Spermidine + 0.0018061 Stearoyllipoteichoic acid (n=24), linked, unsubstituted + 0.0018061 Stearoyllipoteichoic acid (n=24), linked, N-acetyl-D-glucosamine + 0.0018061 Stearoyllipoteichoic acid (n=24), linked, D-alanine substituted + 0.0018061 Stearoyllipoteichoic acid (n=24), linked, glucose substituted + 0.0018061 minor teichoic acid (acetylgalactosamine glucose phosphate, n=30) + 0.0079397 5,6,7,8-Tetrahydrofolate + 0.0079397 Thiamine diphosphate + 0.18684 L-threonine + 0.054496 L-tryptophan + 0.11104 L-tyrosine + 0.0018061 Undecaprenyl diphosphate + 0.028225 UTP + 0.30772 L-valine + 0.0079397 Zinc -> 0.0072242 Peptidoglycan polymer (n-1 subunits) + 41.257 ADP + 0.0079397 apoprotein + Produced biomass + 0.0079397 Cobinamide + 0.0079397 5,6-Dimethylbenzimidazole + 45.354 H2O + 41.2491 phosphate + 0.1849 Diphosphate  (cytosol)

5. flavin reductase (NAD) (FLVRx), EC 1.5.1.36, 1.5.1.41
   H+ + NADH + Riboflavin -> NAD+ + Reduced riboflavin  (cytosol)
   Genes: HMPREF1339_RS15815

6. frdo (FRDO), EC 1.18.1.2
   Reduced ferredoxin + NADP+ -> Oxidized ferredoxin + H+ + NADPH  (cytosol)
   Genes: WP_002415843.1

7. hydrogenase (ubiquinone-8: 2 protons) (HYD1), EC 1.12.99.6
   Hydrogen [cytosol] + 2 H+ [cytosol] + Ubiquinone-8 [cytosol] -> 2 H+ [extracellular space] + Ubiquinol-8 [cytosol]
   Genes: unknown genes and (WP_002356974.1 or HMPREF1339_RS18470) and unknown genes

8. NADH dehydrogenase (ubiquinone-8 ) (NADH5), EC 1.6.5.3
   H+ + NADH + Ubiquinone-8 -> NAD+ + Ubiquinol-8  (cytosol)
   Genes: HMPREF1339_RS06330 or WP_002354747.1 or WP_002360017.1 or HMPREF1339_RS18500

9. NADH dehydrogenase (ubiquinone-8 & 3.5 protons) (NADH6), EC 1.6.5.3
   4.5 H+ [cytosol] + NADH [cytosol] + Ubiquinone-8 [cytosol] -> 3.5 H+ [extracellular space] + NAD+ [cytosol] + Ubiquinol-8 [cytosol]
   Genes: WP_002361833.1

10. cytochrome oxidase bd (menaquinol-8: 2 protons) (CYTBD2), EC 1.10.3.12
   2 H+ [cytosol] + Menaquinol 8 [cytosol] + 0.5 O2 [cytosol] -> H2O [cytosol] + 2 H+ [extracellular space] + Menaquinone 8 [cytosol]
   Genes: 1134796.3.2834.peg or 1134796.3.2835.peg

11. NADH dehydrogenase (menaquinone-8 & 0 protons) (NADH10), EC 1.6.5.3
   H+ + Menaquinone 8 + NADH -> Menaquinol 8 + NAD+  (cytosol)
   Genes: WP_002354747.1 or WP_002360017.1 or HMPREF1339_RS18500 or HMPREF1339_RS06330

12. Trimethylamine N-oxide reductase (menaquinol 8) (TMAOR1), EC 1.6.6.9
   H+ + Menaquinol 8 + Trimethylamine N-oxide -> H2O + Menaquinone 8 + trimethylamine  (cytosol)

13. NADH dehydrogenase (menaquinone-8 & 2 protons) (NADH7), EC 1.6.5.3
   3 H+ [cytosol] + Menaquinone 8 [cytosol] + NADH [cytosol] -> 2 H+ [extracellular space] + Menaquinol 8 [cytosol] + NAD+ [cytosol]
   Genes: WP_002361833.1

14. NADH dehydrogenase (demethylmenaquinone-8 & 2.8 protons) (NADH8), EC 1.6.5.3
   2-Demethylmenaquinone 8 [cytosol] + 3.8 H+ [cytosol] + NADH [cytosol] -> 2-Demethylmenaquinol 8 [cytosol] + 2.8 H+ [extracellular space] + NAD+ [cytosol]
   Genes: WP_002361833.1

15. Trimethylamine N-oxide reductase (demethylmenaquinol 8) (TMAOR2), EC 1.6.6.9
   2-Demethylmenaquinol 8 + H+ + Trimethylamine N-oxide -> 2-Demethylmenaquinone 8 + H2O + trimethylamine  (cytosol)

16. NADH dehydrogenase (demethylmenaquinone-8 & 0 protons) (NADH9), EC 1.6.5.3
   2-Demethylmenaquinone 8 + H+ + NADH -> 2-Demethylmenaquinol 8 + NAD+  (cytosol)
   Genes: WP_002354747.1 or WP_002360017.1 or HMPREF1339_RS18500 or HMPREF1339_RS06330

Genes: HMPREF1339_RS05355, HMPREF1339_RS05365, HMPREF1339_RS05360, HMPREF1339_RS05370, WP_002356559.1, HMPREF1339_RS05350, 1134796.3.2834.peg, 1134796.3.2835.peg, HMPREF1339_RS12605, HMPREF1339_RS17720, HMPREF1339_RS15815, WP_002415843.1, WP_002356974.1, HMPREF1339_RS18470, WP_002354747.1, WP_002360017.1, HMPREF1339_RS18500, HMPREF1339_RS06330, WP_002361833.1